Propanoate metabolism in Faecalimonas nexilis
Subsystem of 29361.0 (lanl/friendlyNets), a genome-scale metabolic model of Faecalimonas nexilis. It holds 8 reactions and 22 genes.
The model file names no subsystems; reactions are grouped by the subsystem or pathway that their identifiers have in BiGG, VMH, KEGG or MetaCyc, so a group may be only a fragment of its pathway.

1. Propane-1,2-diol hydro-lyase (rxn01709_c0), EC 4.2.1.28
   1,2-Propanediol → Propanal + H2O  (cytosol)
   Genes: MCC3677858.1 or MCC3677857.1

2. Propane-1,3-diol:NAD+ 1-oxidoreductase (rxn01710_c0), EC 1.1.1.1, 1.1.1.202
   NADH + H+ + Propanal ⇌ Optal + NAD  (cytosol)
   Genes: MCC3677033.1 or MCC3678913.1 or MCC3674829.1

3. (S)-methylmalonyl-CoA carboxy-lyase (propanoyl-CoA-forming) (rxn00672_c0), EC 4.1.1.41, 4.1.1.94, 7.2.4.3
   H+ + D-methylmalonyl-CoA → CO2 + Propionyl-CoA  (cytosol)
   Genes: MCC3677178.1 or MCC3674425.1 or MCC3674422.1 or MCC3677179.1 or MCC3674426.1 or MCC3677175.1

4. propanoyl-CoA:formate C-propanoyltransferase (rxn04794_c0), EC 2.3.1.-, 2.3.1.54
   CoA + 2-Oxobutyrate ⇌ Formate + Propionyl-CoA  (cytosol)
   Genes: MCC3674686.1 or MCC3674687.1 or MCC3678619.1 or MCC3676576.1

5. propanoyl-CoA:phosphate propanoyltransferase (rxn00670_c0), EC 2.3.1.-, 2.3.1.222, 2.3.1.8
   Phosphate + Propionyl-CoA ⇌ Propionyl phosphate + CoA  (cytosol)
   Genes: MCC3678781.1

6. glycerone-phosphate phosphate-lyase (methylglyoxal-forming) (rxn00748_c0), EC 4.2.3.3
   Glycerone-phosphate → 2-Oxopropanal + Phosphate  (cytosol)
   Genes: MCC3674345.1 or MCC3676917.1 or MCC3674537.1 or MCC3676397.1

7. aldose reductase (methylglyoxal) (rxn01832_c0), EC 1.1.1.-
   NADPH + H+ + 2-Oxopropanal ⇌ Acetol + NADP  (cytosol)
   Genes: MCC3676146.1

8. Propane-1,2-diol:NAD+ oxidoreductase (rxn01615_c0), EC 1.1.1.77
   NAD + 1,2-Propanediol ⇌ L-Lactaldehyde + NADH + H+  (cytosol)
   Genes: MCC3676349.1

Genes: MCC3677858.1, MCC3677857.1, MCC3677178.1, MCC3674425.1, MCC3674422.1, MCC3677179.1, MCC3674426.1, MCC3677175.1, MCC3674686.1, MCC3674687.1, MCC3678619.1, MCC3676576.1, MCC3674345.1, MCC3676917.1, MCC3674537.1, MCC3676397.1, MCC3678781.1, MCC3676349.1, MCC3676146.1, MCC3677033.1, MCC3678913.1, MCC3674829.1